Ochrobactrum_A_rhizosphaerae_MAG_02_testmultiplegenomes (TheMEMOLab/SalmonMicrobialGenomeAtlas_SMGA): Exchange/demand reaction
Organism: an organism or community that the file does not name
105 reactions.
The model file names no subsystems; reactions are grouped by the subsystem or pathway that their identifiers have in BiGG, VMH, KEGG or MetaCyc, so a group may be only a fragment of its pathway.

1. DM_atp_c_
   ATP + H2O => H+ + ADP + Phosphate  (cytosol)

Boundary reactions, extracellular space, both ways: 1,2-Diacyl-sn-glycerol (dioctadecanoyl, n-C18:0); N-Acetyl-D-glucosamine; Adenosylcobalamin; D-Alanine; L-Alanine; D-Alanyl-D-alanine; Allantoin; S-Adenosyl-L-methionine; L-Arabinose; Arbutin; L-Arginine; L-Asparagine; L-Aspartate; Biotin; Calcium; Cob(I)alamin; Cadmium; Cys Gly; Chloride; CO2; Co2+; Cytosine; Copper; L-Cysteine; Fe2+; Iron (Fe3+); Ferrichrome; Folate; D-Fructose; Fumarate; D-Galactose; Galactitol; D-Glucosamine; D-Glucose; L-Glutamine; L-Glutamate; Glycine; Glycine betaine; Glycerol; Glycerol 3-phosphate; glycys; Reduced glutathione; H+; Hydrogen; H2O; Mercury charged 2; L-Histidine; L-Isoleucine; Potassium; L-Lactate; L-Leucine; L-Lysine; D-Malate; Maltose; Maltohexaose; Maltotriose; D-Mannose; Methanol; D-Methionine; L-Methionine; L-methionine-R-sulfoxide; L-Methionine Sulfoxide; Magnesium; Manganese; D-Mannitol; Sodium; Nicotinate; Nicotinamide adenine dinucleotide phosphate; Ammonium; Nickel; O2; Ornithine; Pb; L-Phenylalanine; Protoheme; Phosphate; pnto_R; ppn; L-Proline; Putrescine; Pyridoxal; Ubiquinone-8; Riboflavin; Salicin; D-Sorbitol; D-Serine; L-Serine; Sulfate; Spermidine; Succinate; Sucrose; Taurine; Thiamin; L-Threonine; Thymine; Trehalose; L-Tryptophan; Thiosulfate; L-Tyrosine; Uracil; L-Valine; D-Xylose; Zinc.

Boundary reactions, cytosol, both ways: Biomass: total.